A KEGG organism pathway
Organism: Haemophilus influenzae Hi375 (Prokaryotes > Bacteria > other Gammaproteobacteria > Haemophilus)
Genes are placed on KEGG's reference pathway by orthology. The organism may not use every step.

Interactions and regulation (reference wiring, genes placed by orthology)
Key: -> activation, -| inhibition, => induced expression, =| repressed expression, --- binding, -+- dissociation, ..> indirect effect, -/- lost interaction, ... state change.
beta-Lactam antibiotics -| NF38_02870 [mrcA]; NF38_05325 [mrdA]; NF38_08475 [ftsI]; the complex of NF38_00495 [acrB] + NF38_00500 [acrA]
beta-Lactam antibiotics -> NF38_03630 [ampG]; oppB group (oppB, oppD, NF38_08505 [oppA], NF38_08515 [oppC], NF38_08525 [oppF]) (indirect effect)
oppB group -> NF38_00165 [nagZ] (indirect effect)
NF38_03630 [ampG] -> NF38_00165 [nagZ] (indirect effect)
NF38_00505 [acrR] =| NF38_00500 [acrA]; NF38_00495 [acrB]

Genes
NF38_03630: hypothetical protein [K08218]
NF38_00165: beta-hexosaminidase [K01207; EC 3.2.1.52]
NF38_08505: peptide ABC transporter substrate-binding protein [K15580]
oppB (NF38_08510): oligopeptide transporter permease [K15581]
NF38_08515: peptide ABC transporter permease [K15582]
oppD (NF38_08520): oligopeptide transporter ATP-binding component [K15583]
NF38_08525: peptide ABC transporter ATP-binding protein [K10823]
NF38_00505: TetR family transcriptional regulator [K18136]
NF38_00500: membrane protein [K03585]
NF38_00495: transporter [K18138]
NF38_02870: penicillin-binding protein [K05366; EC 2.4.99.28, 3.4.16.4]
NF38_05325: penicillin-binding protein 2 [K05515; EC 3.4.16.4]
NF38_08475: peptidoglycan synthase [K03587; EC 3.4.16.4]

Name of this pathway: beta-Lactam resistance - Haemophilus influenzae Hi375
KEGG pathway hih01501
Class: Human Diseases > Drug resistance: antimicrobial

The beta-lactam antibiotics are the most widely used group of antibiotics, which exert their effect by interfering with the structural crosslinking of peptidoglycans in bacterial cell walls. Over the past decades, a rapid increase in the number of beta-lactam-resistant clinical isolates is observed. Bacterial resistance to beta-lactam antibiotics can be achieved by any of the following strategies: producing inactivating enzymes called beta-lactamases, altering the beta-lactam targets of penicillin-binding proteins (PBPs), reducing transport of beta-lactams into the periplasmic space via changes in porins, and using the mechanisms for exclusion of beta-lactams by way of efflux pumps. Resistance may result from intrinsic properties of organisms, through gene mutations, and through plasmid- and transposon-specified genes.
